glutathione-mediated detoxification II in an organism or community that the file does not name
Subsystem of Mergem of CHO translated to metanetx (mergem v1.1.0) (natJimenez/eukaryo_methods), a genome-scale metabolic model of an organism or community that the file does not name. It holds 9 reactions and 41 genes.

1. glutathione transferase
   glutathione + RX -> a glutathione-S-conjugate + HX  (cytosol)
   Genes: gp_EGW__ONE____TWO____ONE____FIVE____FOUR______FOUR____SIX______ONE__ or gp_EGW__ZERO____SIX____SIX____ZERO____ONE______FOUR____SIX______ONE__ or gp_EGW__ZERO____SEVEN____FIVE____ONE____NINE______FOUR____SIX______ONE__ or gp_EGW__ONE____TWO____SEVEN____EIGHT____FOUR______FOUR____SIX______ONE__ or gp_EGW__ONE____FIVE____ONE____FOUR____SIX______FOUR____SIX______ONE__ or gp_EGW__ONE____TWO____THREE____SEVEN____ZERO______FOUR____SIX______ONE__ or gp_EGV__NINE____SIX____NINE____ZERO____FOUR______FOUR____SIX______ONE__ or gp_EGW__ONE____FOUR____FIVE____SEVEN____TWO______FOUR____SIX______ONE__ or gp_EGW__ONE____THREE____SEVEN____FOUR____NINE______FOUR____SIX______ONE__ or gp_EGV__NINE____THREE____NINE____EIGHT____EIGHT______FOUR____SIX______ONE__ or gp_EGW__ZERO____TWO____ZERO____NINE____FIVE______FOUR____SIX______ONE__ or gp_EGW__ZERO____SEVEN____SIX____FOUR____THREE______FOUR____SIX______ONE__ or gp_EGW__ONE____TWO____ONE____FIVE____THREE______FOUR____SIX______ONE__ or gp_EGV__NINE____TWO____SEVEN____SIX____FOUR______FOUR____SIX______ONE__ or gp_EGV__NINE____THREE____NINE____EIGHT____SEVEN______FOUR____SIX______ONE__ or gp_EGW__ZERO____SEVEN____SIX____FOUR____FOUR______FOUR____SIX______ONE__ or gp_EGW__ZERO____FOUR____FOUR____SEVEN____ZERO______FOUR____SIX______ONE__ or gp_EGW__ZERO____ONE____NINE____FIVE____FIVE______FOUR____SIX______ONE__ or gp_EGW__ONE____TWO____THREE____SIX____NINE______FOUR____SIX______ONE__ or gp_EGW__ZERO____EIGHT____THREE____EIGHT____SEVEN______FOUR____SIX______ONE__ or gp_EGV__NINE____TWO____NINE____TWO____FOUR______FOUR____SIX______ONE__ or gp_EGW__ZERO____FOUR____FOUR____SIX____EIGHT______FOUR____SIX______ONE__ or gp_EGW__ONE____THREE____SEVEN____FIVE____ONE______FOUR____SIX______ONE__ or gp_EGW__ZERO____TWO____FOUR____NINE____ZERO______FOUR____SIX______ONE__ or gp_EGV__NINE____ONE____NINE____FOUR____ZERO______FOUR____SIX______ONE__ or gp_EGW__ONE____TWO____ONE____FIVE____FIVE______FOUR____SIX______ONE__ or gp_EGV__NINE____TWO____SEVEN____SIX____FIVE______FOUR____SIX______ONE__ or gp_EGW__ONE____TWO____ONE____FIVE____SIX______FOUR____SIX______ONE__ or gp_EGW__ZERO____FIVE____NINE____THREE____ZERO______FOUR____SIX______ONE__ or gp_EGW__ONE____TWO____SEVEN____EIGHT____TWO______FOUR____SIX______ONE__ or gp_EGW__ZERO____NINE____FOUR____ZERO____ONE______FOUR____SIX______ONE__ or gp_EGW__ONE____TWO____SEVEN____EIGHT____THREE______FOUR____SIX______ONE__ or gp_EGW__ZERO____FOUR____FOUR____SIX____NINE______FOUR____SIX______ONE__

2. glutathione S-conjugate γ-glutamate hydrolase
   a glutathione-S-conjugate + H2O -> an (L-cysteinylglycine)-S-conjugate + L-glutamate  (cytosol)
   Genes: gp_EGW__ONE____TWO____ONE____FOUR____EIGHT______FOUR____SIX______ONE__ or gp_EGW__ONE____TWO____ONE____FOUR____NINE______FOUR____SIX______ONE__ or gp_EGW__ZERO____TWO____SEVEN____SIX____THREE______FOUR____SIX______ONE__

3. RXN-6642
   an (L-cysteinylglycine)-S-conjugate + H2O -> an L-cysteine-S-conjugate + glycine  (cytosol)

4. cysteine-S-conjugate β-lyase
   an L-cysteine-S-conjugate + H2O -> a thiol + pyruvate + ammonium  (cytosol)
   Genes: gp_EGW__ONE____FOUR____ONE____SIX____FIVE______FOUR____SIX______ONE__ or gp_EGW__ZERO____EIGHT____SEVEN____FIVE____ZERO______FOUR____SIX______ONE__ or gp_EGW__ZERO____FIVE____THREE____ZERO____FOUR______FOUR____SIX______ONE__

5. THIOL-S-METHYLTRANSFERASE-RXN
   S-adenosyl-L-methionine + a thiol -> S-adenosyl-L-homocysteine + a methyl thioether + H+  (cytosol)

6. RXN-12534
   an L-cysteine-S-conjugate + malonyl-CoA -> an N-malonyl-L-cysteine-S-conjugate + coenzyme A + H+  (cytosol)

7. RXN-12532
   a glutathione-S-conjugate + H2O -> a [γ-glutamyl-L-cysteine]-S-conjugate + glycine  (cytosol)

8. RXN-12533
   a [γ-glutamyl-L-cysteine]-S-conjugate + H2O -> an L-cysteine-S-conjugate + L-glutamate  (cytosol)

9. ABC-type glutathione S-conjugate transporter
   a glutathione-S-conjugate [cytosol] + ATP [cytosol] + H2O [cytosol] -> a glutathione-S-conjugate [extracellular] + ADP [cytosol] + phosphate [cytosol] + H+ [cytosol]
   Genes: gp_EGW__ZERO____EIGHT____TWO____SEVEN____FIVE______FOUR____SIX______ONE__ or gp_EGV__NINE____TWO____NINE____NINE____ONE______FOUR____SIX______ONE__

Genes: gp_EGW__ONE____FOUR____ONE____SIX____FIVE______FOUR____SIX______ONE__, gp_EGW__ZERO____EIGHT____SEVEN____FIVE____ZERO______FOUR____SIX______ONE__, gp_EGW__ZERO____FIVE____THREE____ZERO____FOUR______FOUR____SIX______ONE__, gp_EGW__ONE____TWO____ONE____FOUR____EIGHT______FOUR____SIX______ONE__, gp_EGW__ONE____TWO____ONE____FOUR____NINE______FOUR____SIX______ONE__, gp_EGW__ZERO____TWO____SEVEN____SIX____THREE______FOUR____SIX______ONE__, gp_EGW__ONE____TWO____ONE____FIVE____FOUR______FOUR____SIX______ONE__, gp_EGW__ZERO____SIX____SIX____ZERO____ONE______FOUR____SIX______ONE__, gp_EGW__ZERO____SEVEN____FIVE____ONE____NINE______FOUR____SIX______ONE__, gp_EGW__ONE____TWO____SEVEN____EIGHT____FOUR______FOUR____SIX______ONE__, gp_EGW__ONE____FIVE____ONE____FOUR____SIX______FOUR____SIX______ONE__, gp_EGW__ONE____TWO____THREE____SEVEN____ZERO______FOUR____SIX______ONE__, gp_EGV__NINE____SIX____NINE____ZERO____FOUR______FOUR____SIX______ONE__, gp_EGW__ONE____FOUR____FIVE____SEVEN____TWO______FOUR____SIX______ONE__, gp_EGW__ONE____THREE____SEVEN____FOUR____NINE______FOUR____SIX______ONE__, gp_EGV__NINE____THREE____NINE____EIGHT____EIGHT______FOUR____SIX______ONE__, gp_EGW__ZERO____TWO____ZERO____NINE____FIVE______FOUR____SIX______ONE__, gp_EGW__ZERO____SEVEN____SIX____FOUR____THREE______FOUR____SIX______ONE__, gp_EGW__ONE____TWO____ONE____FIVE____THREE______FOUR____SIX______ONE__, gp_EGV__NINE____TWO____SEVEN____SIX____FOUR______FOUR____SIX______ONE__, gp_EGV__NINE____THREE____NINE____EIGHT____SEVEN______FOUR____SIX______ONE__, gp_EGW__ZERO____SEVEN____SIX____FOUR____FOUR______FOUR____SIX______ONE__, gp_EGW__ZERO____FOUR____FOUR____SEVEN____ZERO______FOUR____SIX______ONE__, gp_EGW__ZERO____ONE____NINE____FIVE____FIVE______FOUR____SIX______ONE__, gp_EGW__ONE____TWO____THREE____SIX____NINE______FOUR____SIX______ONE__, gp_EGW__ZERO____EIGHT____THREE____EIGHT____SEVEN______FOUR____SIX______ONE__, gp_EGV__NINE____TWO____NINE____TWO____FOUR______FOUR____SIX______ONE__, gp_EGW__ZERO____FOUR____FOUR____SIX____EIGHT______FOUR____SIX______ONE__, gp_EGW__ONE____THREE____SEVEN____FIVE____ONE______FOUR____SIX______ONE__, gp_EGW__ZERO____TWO____FOUR____NINE____ZERO______FOUR____SIX______ONE__, gp_EGV__NINE____ONE____NINE____FOUR____ZERO______FOUR____SIX______ONE__, gp_EGW__ONE____TWO____ONE____FIVE____FIVE______FOUR____SIX______ONE__, gp_EGV__NINE____TWO____SEVEN____SIX____FIVE______FOUR____SIX______ONE__, gp_EGW__ONE____TWO____ONE____FIVE____SIX______FOUR____SIX______ONE__, gp_EGW__ZERO____FIVE____NINE____THREE____ZERO______FOUR____SIX______ONE__, gp_EGW__ONE____TWO____SEVEN____EIGHT____TWO______FOUR____SIX______ONE__, gp_EGW__ZERO____NINE____FOUR____ZERO____ONE______FOUR____SIX______ONE__, gp_EGW__ONE____TWO____SEVEN____EIGHT____THREE______FOUR____SIX______ONE__, gp_EGW__ZERO____FOUR____FOUR____SIX____NINE______FOUR____SIX______ONE__, gp_EGW__ZERO____EIGHT____TWO____SEVEN____FIVE______FOUR____SIX______ONE__, gp_EGV__NINE____TWO____NINE____NINE____ONE______FOUR____SIX______ONE__